A KEGG organism pathway
Organism: Microbacterium oryzae (Prokaryotes > Bacteria > Actinomycetota > Microbacterium) (part 1 of 2)
The steps and any description are KEGG's general ones. This genome's genes are matched to them by orthology.

## Reaction sequence 1
1. beta-D-Glucose 6-phosphate <=> D-Glucono-1,5-lactone 6-phosphate. beta-D-Glucose 6-phosphate + NADP+ <=> D-Glucono-1,5-lactone 6-phosphate + NADPH + H+ (R02736, EC 1.1.1.363, 1.1.1.49). Catalysed by glucose-6-phosphate 1-dehydrogenase: D7D94_03450, D7D94_05085. Alternatively: beta-D-Glucose 6-phosphate + NAD+ <=> D-Glucono-1,5-lactone 6-phosphate + NADH + H+ (R10907, EC 1.1.1.363). Catalysed by glucose-6-phosphate 1-dehydrogenase: D7D94_03450, D7D94_05085.
2. D-Glucono-1,5-lactone 6-phosphate <=> 6-Phospho-D-gluconate. D-Glucono-1,5-lactone 6-phosphate + H2O <=> 6-Phospho-D-gluconate (R02035, EC 3.1.1.31). Catalysed by 6-phosphogluconolactonase: pgl (D7D94_05095).
3. 6-Phospho-D-gluconate <=> D-Ribulose 5-phosphate. 6-Phospho-D-gluconate + NADP+ <=> D-Ribulose 5-phosphate + CO2 + NADPH + H+ (R01528, EC 1.1.1.44). Catalysed by 6-phosphogluconate dehydrogenase: gndA (D7D94_01065). Alternatively: 6-Phospho-D-gluconate + NAD+ <=> D-Ribulose 5-phosphate + CO2 + NADH + H+ (R10221, EC 1.1.1.343). Catalysed by 6-phosphogluconate dehydrogenase: gndA.
4. D-Ribulose 5-phosphate <=> D-Xylulose 5-phosphate (R01529, EC 5.1.3.1). Catalysed by ribulose-phosphate 3-epimerase: rpe (D7D94_03835).
5. From the product of step 3: D-Ribulose 5-phosphate <=> D-Ribose 5-phosphate. D-Ribose 5-phosphate <=> D-Ribulose 5-phosphate (R01056, EC 5.3.1.6). Catalysed by ribose 5-phosphate isomerase B: D7D94_02445.
6. D-Ribose 5-phosphate + D-Xylulose 5-phosphate <=> Sedoheptulose 7-phosphate + D-Glyceraldehyde 3-phosphate. Sedoheptulose 7-phosphate + D-Glyceraldehyde 3-phosphate <=> D-Ribose 5-phosphate + D-Xylulose 5-phosphate (R01641, EC 2.2.1.1). Catalysed by transketolase: D7D94_05070, D7D94_10175, D7D94_10180.
7. Sedoheptulose 7-phosphate + D-Glyceraldehyde 3-phosphate <=> D-Erythrose 4-phosphate + D-Fructose 6-phosphate (R08575, EC 2.2.1.2). Catalysed by transaldolase: tal (D7D94_05075).
8. D-Erythrose 4-phosphate + D-Xylulose 5-phosphate <=> D-Fructose 6-phosphate + D-Glyceraldehyde 3-phosphate. D-Fructose 6-phosphate + D-Glyceraldehyde 3-phosphate <=> D-Erythrose 4-phosphate + D-Xylulose 5-phosphate (R01067, EC 2.2.1.1). Catalysed by transketolase: D7D94_05070, D7D94_10175, D7D94_10180.
9. D-Fructose 6-phosphate <=> alpha-D-Glucose 6-phosphate. alpha-D-Glucose 6-phosphate <=> D-Fructose 6-phosphate (R13199, EC 5.3.1.9). Catalysed by glucose-6-phosphate isomerase: D7D94_05080, D7D94_05825.
10. alpha-D-Glucose 6-phosphate <=> beta-D-Glucose 6-phosphate (R02739, EC 5.3.1.9). Catalysed by glucose-6-phosphate isomerase: D7D94_05080, D7D94_05825.

## Reaction sequence 2 (genes listed for only part of it)
1. Oxaloacetate + Propanoyl-CoA <=> 2-Methylcitrate. 2-Methylcitrate + CoA <=> Propanoyl-CoA + Oxaloacetate + H2O (R00931, EC 2.3.3.5). Catalysed by 2-methylcitrate synthase: D7D94_08180.
2. 2-Methylcitrate <=> 2-Methyl-trans-aconitate. Reaction R11263. No gene is listed for this step.
3. 2-Methyl-trans-aconitate <=> (Z)-But-2-ene-1,2,3-tricarboxylate. Reaction R11264. No gene is listed for this step.
- Alternative to steps 2-3: 2-Methylcitrate <=> (Z)-But-2-ene-1,2,3-tricarboxylate. 2-Methylcitrate <=> (Z)-But-2-ene-1,2,3-tricarboxylate + H2O (R04424, EC 4.2.1.79). Catalysed by 2-methylcitrate dehydratase: D7D94_08170.
4. (Z)-But-2-ene-1,2,3-tricarboxylate <=> (2S,3R)-3-Hydroxybutane-1,2,3-tricarboxylate. (2S,3R)-3-Hydroxybutane-1,2,3-tricarboxylate <=> (Z)-But-2-ene-1,2,3-tricarboxylate + H2O (R04425, EC 4.2.1.99). Catalysed by aconitate hydratase A / 2-methylisocitrate dehydratase: D7D94_02160.
5. (2S,3R)-3-Hydroxybutane-1,2,3-tricarboxylate <=> Succinate. (2S,3R)-3-Hydroxybutane-1,2,3-tricarboxylate <=> Pyruvate + Succinate (R00409, EC 4.1.3.30). Catalysed by methylisocitrate lyase: prpB (D7D94_08175).
6. Succinate <=> Fumarate. Quinone + Succinate <=> Hydroquinone + Fumarate (R02164, EC 1.3.5.1). Catalysed by succinate dehydrogenase flavoprotein subunit: D7D94_00085; succinate dehydrogenase iron-sulfur subunit: D7D94_00090; succinate dehydrogenase cytochrome b subunit: sdhC (D7D94_00075); succinate dehydrogenase membrane anchor subunit: D7D94_00080.
7. Fumarate <=> (S)-Malate. (S)-Malate <=> Fumarate + H2O (R01082, EC 4.2.1.2). Catalysed by fumarate hydratase, class II: D7D94_01280.
8. (S)-Malate <=> Oxaloacetate. (S)-Malate + Quinone <=> Oxaloacetate + Hydroquinone (R00361, EC 1.1.5.4). Catalysed by malate dehydrogenase (quinone): mqo (D7D94_13980).

## Reaction sequence 3
1. D-Ribulose 5-phosphate + Formaldehyde <=> D-arabino-Hex-3-ulose 6-phosphate (R05338, EC 4.1.2.43). Catalysed by 3-hexulose-6-phosphate synthase: D7D94_10040.
2. D-arabino-Hex-3-ulose 6-phosphate <=> D-Fructose 6-phosphate (R05339, EC 5.3.1.27). Catalysed by 6-phospho-3-hexuloisomerase: hxlB (D7D94_10045).
3. D-Fructose 6-phosphate <=> D-Fructose 1,6-bisphosphate. ATP + D-Fructose 6-phosphate <=> ADP + D-Fructose 1,6-bisphosphate (R00756, EC 2.7.1.11). Catalysed by ATP-dependent phosphofructokinase / diphosphate-dependent phosphofructokinase: D7D94_06405.
4. D-Fructose 1,6-bisphosphate <=> D-Glyceraldehyde 3-phosphate. D-Fructose 1,6-bisphosphate <=> Glycerone phosphate + D-Glyceraldehyde 3-phosphate (R01068, EC 4.1.2.13). Catalysed by fructose-bisphosphate aldolase, class II: D7D94_01315, D7D94_11270.

## Reaction sequence 4
1. Acetyl-CoA <=> Acetyl phosphate. Acetyl-CoA + Orthophosphate <=> CoA + Acetyl phosphate (R00230, EC 2.3.1.8). Catalysed by phosphate acetyltransferase: D7D94_13940.
2. Acetyl phosphate <=> Acetate. ATP + Acetate <=> ADP + Acetyl phosphate (R00315, EC 2.7.2.1). Catalysed by acetate kinase: D7D94_13945.

## Reaction sequence 5 (genes listed for only part of it)
1. CO2 + D-Ribulose 1,5-bisphosphate <=> 3-Phospho-D-glycerate. Reaction R00024. No gene is listed for this step.
2. 3-Phospho-D-glycerate <=> 3-Phospho-D-glyceroyl phosphate. ATP + 3-Phospho-D-glycerate <=> ADP + 3-Phospho-D-glyceroyl phosphate (R01512, EC 2.7.2.3). Catalysed by phosphoglycerate kinase: D7D94_05115.
3. 3-Phospho-D-glyceroyl phosphate <=> D-Glyceraldehyde 3-phosphate. D-Glyceraldehyde 3-phosphate + Orthophosphate + NAD+ <=> 3-Phospho-D-glyceroyl phosphate + NADH + H+ (R01061, EC 1.2.1.12). Catalysed by glyceraldehyde 3-phosphate dehydrogenase (phosphorylating): gap (D7D94_05120), D7D94_08815.
4. D-Glyceraldehyde 3-phosphate <=> Glycerone phosphate (R01015, EC 5.3.1.1). Catalysed by triosephosphate isomerase (TIM): D7D94_05110.
5. D-Glyceraldehyde 3-phosphate + Glycerone phosphate <=> D-Fructose 1,6-bisphosphate. Reaction R01068 (D7D94_01315, D7D94_11270), as in step 4 of reaction sequence 3.
6. D-Fructose 1,6-bisphosphate <=> D-Fructose 6-phosphate. D-Fructose 1,6-bisphosphate + H2O <=> D-Fructose 6-phosphate + Orthophosphate (R00762, EC 3.1.3.11). Catalysed by fructose-1,6-bisphosphatase II: glpX (D7D94_01320).
7. D-Fructose 6-phosphate + D-Glyceraldehyde 3-phosphate <=> D-Erythrose 4-phosphate + D-Xylulose 5-phosphate. Reaction R01067 (D7D94_05070, D7D94_10175, D7D94_10180), as in step 8 of reaction sequence 1.
8. D-Erythrose 4-phosphate + Glycerone phosphate <=> Sedoheptulose 1,7-bisphosphate. Sedoheptulose 1,7-bisphosphate <=> Glycerone phosphate + D-Erythrose 4-phosphate (R01829, EC 4.1.2.13). Catalysed by fructose-bisphosphate aldolase, class II: D7D94_01315, D7D94_11270.
9. From the product of step 7: D-Erythrose 4-phosphate + D-Fructose 6-phosphate <=> Sedoheptulose 7-phosphate + D-Glyceraldehyde 3-phosphate. Reaction R08575 (tal), as in step 7 of reaction sequence 1.
10. From the product of step 8: Sedoheptulose 1,7-bisphosphate <=> Sedoheptulose 7-phosphate. Reaction R01845. No gene is listed for this step.
11. Sedoheptulose 7-phosphate + D-Glyceraldehyde 3-phosphate <=> D-Ribose 5-phosphate + D-Xylulose 5-phosphate. Reaction R01641 (D7D94_05070, D7D94_10175, D7D94_10180), as in step 6 of reaction sequence 1.
12. D-Ribose 5-phosphate <=> D-Ribulose 5-phosphate. Reaction R01056 (D7D94_02445), as in step 5 of reaction sequence 1.
13. From the product of step 11: D-Xylulose 5-phosphate <=> D-Ribulose 5-phosphate. Reaction R01529 (rpe), as in step 4 of reaction sequence 1.
14. D-Ribulose 5-phosphate <=> D-Ribulose 1,5-bisphosphate. Reaction R01523. No gene is listed for this step.

## Reaction sequence 6 (genes listed for only part of it)
1. Acetyl-CoA <=> Pyruvate. Reaction R01196 or R10866. No gene is listed for this step.
2. Pyruvate <=> Phosphoenolpyruvate. Reaction R00199 or R00206. No gene is listed for this step.
3. Phosphoenolpyruvate <=> Oxaloacetate. Orthophosphate + Oxaloacetate <=> H2O + Phosphoenolpyruvate + CO2 (R00345, EC 4.1.1.31). Catalysed by phosphoenolpyruvate carboxylase: D7D94_09345.
- Alternative to steps 2-3: Pyruvate <=> Oxaloacetate. ATP + Pyruvate + HCO3- <=> ADP + Orthophosphate + Oxaloacetate (R00344, EC 6.4.1.1). Catalysed by pyruvate carboxylase: D7D94_05650.
4. Oxaloacetate <=> (S)-Malate. Reaction R00342. No gene is listed for this step.
5. (S)-Malate <=> Fumarate. Reaction R01082 (D7D94_01280), as in step 7 of reaction sequence 2.
6. Fumarate <=> Succinate. Reaction R02164 (D7D94_00085, D7D94_00090, sdhC, D7D94_00080), as in step 6 of reaction sequence 2.
7. Succinate <=> Succinyl-CoA. ATP + Succinate + CoA <=> ADP + Orthophosphate + Succinyl-CoA (R00405, EC 6.2.1.5). Catalysed by succinyl-CoA synthetase alpha subunit: sucD (D7D94_13775); succinyl-CoA synthetase beta subunit: D7D94_13770.
8. Succinyl-CoA <=> 2-Oxoglutarate. Reaction R01197. No gene is listed for this step.
9. 2-Oxoglutarate <=> Isocitrate. Isocitrate + NADP+ <=> 2-Oxoglutarate + CO2 + NADPH + H+ (R00267, EC 1.1.1.42). Catalysed by isocitrate dehydrogenase: D7D94_00845.
10. Isocitrate <=> cis-Aconitate. Isocitrate <=> cis-Aconitate + H2O (R01900, EC 4.2.1.3). Catalysed by aconitate hydratase A / 2-methylisocitrate dehydratase: D7D94_02160.
11. cis-Aconitate <=> Citrate. Citrate <=> cis-Aconitate + H2O (R01325, EC 4.2.1.3). Catalysed by aconitate hydratase A / 2-methylisocitrate dehydratase: D7D94_02160.
12. Citrate <=> (3S)-Citryl-CoA. Reaction R01322. No gene is listed for this step.
13. (3S)-Citryl-CoA <=> Oxaloacetate + Acetyl-CoA. Reaction R00354. No gene is listed for this step.

## Reaction sequence 7
1. 5-Amino-6-(1-D-ribitylamino)uracil <=> 5-Amino-5-(4-hydroxybenzyl)-6-(D-ribitylimino)-5,6-dihydrouracil. 5-Amino-6-(1-D-ribitylamino)uracil + L-Tyrosine + S-Adenosyl-L-methionine <=> 5-Amino-5-(4-hydroxybenzyl)-6-(D-ribitylimino)-5,6-dihydrouracil + Iminoglycine + L-Methionine + 5'-Deoxyadenosine (R12161, EC 2.5.1.147). Catalysed by FO synthase: cofG (D7D94_11955).
2. 5-Amino-5-(4-hydroxybenzyl)-6-(D-ribitylimino)-5,6-dihydrouracil <=> 7,8-Didemethyl-8-hydroxy-5-deazariboflavin. 5-Amino-5-(4-hydroxybenzyl)-6-(D-ribitylimino)-5,6-dihydrouracil + S-Adenosyl-L-methionine <=> 7,8-Didemethyl-8-hydroxy-5-deazariboflavin + Ammonia + L-Methionine + 5'-Deoxyadenosine (R12162, EC 4.3.1.32). Catalysed by FO synthase: cofG.
3. New starting compound: (2S)-2-Phospholactate <=> (2S)-Lactyl-2-diphospho-5'-guanosine. (2S)-2-Phospholactate + GTP <=> (2S)-Lactyl-2-diphospho-5'-guanosine + Diphosphate (R09397, EC 2.7.7.68). Catalysed by 2-phospho-L-lactate/phosphoenolpyruvate guanylyltransferase: cofC (D7D94_11940).
4. (2S)-Lactyl-2-diphospho-5'-guanosine + 7,8-Didemethyl-8-hydroxy-5-deazariboflavin <=> Coenzyme F420-0. 7,8-Didemethyl-8-hydroxy-5-deazariboflavin + (2S)-Lactyl-2-diphospho-5'-guanosine <=> Coenzyme F420-0 + GMP (R09398, EC 2.7.8.28). Catalysed by LPPG:FO 2-phospho-L-lactate transferase: cofD (D7D94_04360).
5. Coenzyme F420-0 <=> Coenzyme F420-1. Coenzyme F420-0 + GTP + L-Glutamate <=> Coenzyme F420-1 + GDP + Orthophosphate (R09399, EC 6.3.2.31). Catalysed by dehydro coenzyme F420 reductase / coenzyme F420-0:L-glutamate ligase / coenzyme F420-1:gamma-L-glutamate ligase: cofE (D7D94_12245).
6. Coenzyme F420-1 <=> Coenzyme F420. Coenzyme F420-1 + GTP + L-Glutamate <=> Coenzyme F420 + GDP + Orthophosphate (R09400, EC 6.3.2.34). Catalysed by dehydro coenzyme F420 reductase / coenzyme F420-0:L-glutamate ligase / coenzyme F420-1:gamma-L-glutamate ligase: cofE.

## Reaction sequence 8 (genes listed for only part of it)
1. Sulfate <=> Adenylyl sulfate. ATP + Sulfate <=> Diphosphate + Adenylyl sulfate (R00529, EC 2.7.7.4). Catalysed by sulfate adenylyltransferase subunit 1: D7D94_08035; sulfate adenylyltransferase subunit 2: cysD (D7D94_08030).
2. Adenylyl sulfate <=> 3'-Phosphoadenylyl sulfate. Reaction R00509. No gene is listed for this step.
3. 3'-Phosphoadenylyl sulfate <=> Sulfite. Thioredoxin + 3'-Phosphoadenylyl sulfate <=> Thioredoxin disulfide + Sulfite + Adenosine 3',5'-bisphosphate (R02021, EC 1.8.4.8). Catalysed by phosphoadenosine phosphosulfate reductase: D7D94_08025.
4. Sulfite <=> Hydrogen sulfide. Hydrogen sulfide + 6 Oxidized ferredoxin + 3 H2O <=> Sulfite + 6 Reduced ferredoxin + 6 H+ (R00859, EC 1.8.7.1). Catalysed by sulfite reductase (ferredoxin): D7D94_08020.

## Further reactions
- Acetyl-CoA <=> Malonyl-CoA. ATP + Acetyl-CoA + HCO3- <=> ADP + Orthophosphate + Malonyl-CoA (R00742, EC 6.4.1.2). Catalysed by acetyl-CoA/propionyl-CoA/long-chain acyl-CoA carboxylase, biotin carboxylase, biotin carboxyl carrier protein: D7D94_00180.
- Propanoyl-CoA <=> (S)-Methylmalonyl-CoA. ATP + Propanoyl-CoA + HCO3- <=> ADP + Orthophosphate + (S)-Methylmalonyl-CoA (R01859, EC 6.4.1.3). Catalysed by acetyl-CoA/propionyl-CoA/long-chain acyl-CoA carboxylase, biotin carboxylase, biotin carboxyl carrier protein: D7D94_00180; propionyl-CoA/long-chain acyl-CoA carboxylase carboxyl transferase subunit: D7D94_00215.
- Acetoacetyl-CoA <=> Acetyl-CoA. 2 Acetyl-CoA <=> CoA + Acetoacetyl-CoA (R00238, EC 2.3.1.16, 2.3.1.9). Catalysed by acetyl-CoA C-acetyltransferase: D7D94_08185, D7D94_11795; acetyl-CoA acyltransferase: D7D94_02175.
- Oxaloacetate + Acetyl-CoA <=> Citrate. Citrate + CoA <=> Acetyl-CoA + H2O + Oxaloacetate (R00351, EC 2.3.3.1, 2.3.3.5). Catalysed by citrate synthase: D7D94_01560; 2-methylcitrate synthase: D7D94_08180.
- Isocitrate <=> Oxalosuccinate. Isocitrate + NADP+ <=> Oxalosuccinate + NADPH + H+ (R01899, EC 1.1.1.42). Catalysed by isocitrate dehydrogenase: D7D94_00845.
- Oxalosuccinate <=> 2-Oxoglutarate. Oxalosuccinate <=> 2-Oxoglutarate + CO2 (R00268, EC 1.1.1.42). Catalysed by isocitrate dehydrogenase: D7D94_00845.
- 2-Oxoglutarate <=> L-Glutamate. L-Glutamate + NADP+ + H2O <=> 2-Oxoglutarate + Ammonia + NADPH + H+ (R00248, EC 1.4.1.13, 1.4.1.4). Catalysed by glutamate dehydrogenase (NADP+): D7D94_04835; glutamate synthase (NADPH) large chain: D7D94_03780; glutamate synthase (NADPH) small chain: D7D94_03775.
- 5-Aminopentanoate <=> 5-Oxopentanoate. 5-Aminopentanoate + 2-Oxoglutarate <=> 5-Oxopentanoate + L-Glutamate (R02274, EC 2.6.1.48). Catalysed by 4-aminobutyrate aminotransferase / (S)-3-amino-2-methylpropionate transaminase / 5-aminovalerate transaminase: gabT (D7D94_13090).
- 5-Oxopentanoate <=> Glutarate. 5-Oxopentanoate + NAD+ + H2O <=> Glutarate + NADH + H+ (R02401, EC 1.2.1.20). Catalysed by succinate-semialdehyde dehydrogenase / glutarate-semialdehyde dehydrogenase: D7D94_13110, D7D94_13115.
- Glutaryl-CoA <=> Crotonoyl-CoA. Glutaryl-CoA + Electron-transferring flavoprotein <=> Crotonoyl-CoA + Reduced electron-transferring flavoprotein + CO2 (R02488, EC 1.3.8.6). Catalysed by glutaryl-CoA dehydrogenase: D7D94_13765.
- L-Lysine <=> D-Lysine (R00460, EC 5.1.1.10). Catalysed by amino-acid racemase: D7D94_04950.
- Glycine <=> L-Serine. 5,10-Methylenetetrahydrofolate + Glycine + H2O <=> Tetrahydrofolate + L-Serine (R00945, EC 2.1.2.1). Catalysed by glycine hydroxymethyltransferase: D7D94_13275.
- D-Glycerate <=> 2-Phospho-D-glycerate. D-Glycerate + ATP <=> 2-Phospho-D-glycerate + ADP (R08572, EC 2.7.1.165). Catalysed by glycerate 2-kinase: D7D94_12810.
- 2-Phospho-D-glycerate <=> Phosphoenolpyruvate. 2-Phospho-D-glycerate <=> Phosphoenolpyruvate + H2O (R00658, EC 4.2.1.11). Catalysed by enolase 1/2/3: D7D94_01145.
- trans-Cinnamate <=> cis-3-(3-Carboxyethenyl)-3,5-cyclohexadiene-1,2-diol. trans-Cinnamate + Oxygen + NADH + H+ <=> cis-3-(3-Carboxyethenyl)-3,5-cyclohexadiene-1,2-diol + NAD+ (R06783, EC 1.14.12.19). Catalysed by 3-phenylpropionate/trans-cinnamate dioxygenase ferredoxin component: D7D94_05030.
- 4-Methylbenzyl alcohol <=> p-Tolualdehyde. 4-Methylbenzyl alcohol + NAD+ <=> p-Tolualdehyde + NADH + H+ (R05282, EC 1.1.1.90). Catalysed by aryl-alcohol dehydrogenase: D7D94_02730.
- 2-Methylbenzyl alcohol <=> 2-Methylbenzaldehyde. 2-Methylbenzyl alcohol + NAD+ <=> 2-Methylbenzaldehyde + NADH + H+ (R05348, EC 1.1.1.90). Catalysed by aryl-alcohol dehydrogenase: D7D94_02730.
- 3-Methylbenzyl alcohol <=> 3-Methylbenzaldehyde. 3-Methylbenzyl alcohol + NAD+ <=> 3-Methylbenzaldehyde + NADH + H+ (R05347, EC 1.1.1.90). Catalysed by aryl-alcohol dehydrogenase: D7D94_02730.
- (3S)-3-Hydroxyadipyl-CoA <=> 3-Oxoadipyl-CoA. (3S)-3-Hydroxyadipyl-CoA + NAD+ <=> 3-Oxoadipyl-CoA + NADH + H+ (R06941, EC 1.1.1.157). Catalysed by 3-hydroxybutyryl-CoA dehydrogenase: D7D94_04355.
- 3-Oxoadipyl-CoA <=> Succinyl-CoA. Succinyl-CoA + Acetyl-CoA <=> CoA + 3-Oxoadipyl-CoA (R00829, EC 2.3.1.16). Catalysed by acetyl-CoA acyltransferase: D7D94_02175.
- Acetate <=> Acetyl-CoA. ATP + Acetate + CoA <=> AMP + Diphosphate + Acetyl-CoA (R00235, EC 6.2.1.1). Catalysed by acetyl-CoA synthetase: acs (D7D94_14030).
- 10-Formyltetrahydrofolate <=> 5,10-Methenyltetrahydrofolate. 5,10-Methenyltetrahydrofolate + H2O <=> 10-Formyltetrahydrofolate + H+ (R01655, EC 3.5.4.9). Catalysed by methylenetetrahydrofolate dehydrogenase (NADP+) / methenyltetrahydrofolate cyclohydrolase: D7D94_13280.
- 5,10-Methenyltetrahydrofolate <=> 5,10-Methylenetetrahydrofolate. 5,10-Methylenetetrahydrofolate + NADP+ <=> 5,10-Methenyltetrahydrofolate + NADPH (R01220, EC 1.5.1.5). Catalysed by methylenetetrahydrofolate dehydrogenase (NADP+) / methenyltetrahydrofolate cyclohydrolase: D7D94_13280.
- 5,10-Methylenetetrahydrofolate <=> 5-Methyltetrahydrofolate. 5-Methyltetrahydrofolate + NAD+ <=> 5,10-Methylenetetrahydrofolate + NADH + H+ (R07168, EC 1.5.1.54). Catalysed by methylenetetrahydrofolate reductase (NADH): D7D94_06185.
- (2R)-O-Phospho-3-sulfolactate <=> (2R)-3-Sulfolactate. (2R)-O-Phospho-3-sulfolactate + H2O <=> (2R)-3-Sulfolactate + Orthophosphate (R05789, EC 3.1.3.71). Catalysed by 2-phosphosulfolactate phosphatase: D7D94_07975.
- L-Aspartate <=> 4-Phospho-L-aspartate. ATP + L-Aspartate <=> ADP + 4-Phospho-L-aspartate (R00480, EC 2.7.2.4). Catalysed by aspartate kinase: D7D94_13970.
- 4-Phospho-L-aspartate <=> L-Aspartate 4-semialdehyde. L-Aspartate 4-semialdehyde + Orthophosphate + NADP+ <=> 4-Phospho-L-aspartate + NADPH + H+ (R02291, EC 1.2.1.11). Catalysed by aspartate-semialdehyde dehydrogenase: D7D94_13975.
- L-Ribulose 5-phosphate <=> D-Xylulose 5-phosphate (R05850, EC 5.1.3.4). Catalysed by L-ribulose-5-phosphate 4-epimerase: D7D94_10780.
- 3-Oxopropanoate <=> Acetyl-CoA. 3-Oxopropanoate + CoA + NAD+ <=> Acetyl-CoA + CO2 + NADH + H+ (R00705, EC 1.2.1.18, 1.2.1.27). Catalysed by malonate-semialdehyde dehydrogenase (acetylating) / methylmalonate-semialdehyde dehydrogenase: D7D94_08795.
- 3-Oxopropanoate <=> Acetyl-CoA. 3-Oxopropanoate + CoA + NADP+ <=> Acetyl-CoA + CO2 + NADPH + H+ (R00706, EC 1.2.1.18). Catalysed by malonate-semialdehyde dehydrogenase (acetylating) / methylmalonate-semialdehyde dehydrogenase: D7D94_08795.
- Benzyl alcohol <=> Benzaldehyde. Benzyl alcohol + NAD+ <=> Benzaldehyde + NADH + H+ (R01763, EC 1.1.1.90). Catalysed by aryl-alcohol dehydrogenase: D7D94_02730.
- Nitrite <=> Ammonia. Ammonia + 3 NAD+ + 2 H2O <=> Nitrite + 3 NADH + 3 H+ (R00787, EC 1.7.1.15). Catalysed by nitrite reductase (NADH) large subunit: D7D94_02220; nitrite reductase (NADH) small subunit: nirD (D7D94_02225).
- Acetaldehyde <=> Acetate. Acetaldehyde + NADP+ + H2O <=> Acetate + NADPH + H+ (R00711, EC 1.2.1.-). Catalysed by aldehyde dehydrogenase: D7D94_11470.
- Glycolate <=> Glyoxylate. Glycolate + Oxygen <=> Glyoxylate + Hydrogen peroxide (R00475, EC 1.1.3.15). Catalysed by glycolate dehydrogenase FAD-linked subunit: D7D94_13855.
- Glycolate <=> Glyoxylate. Glycolate + Acceptor <=> Glyoxylate + Reduced acceptor (R00476, EC 1.1.99.14). Catalysed by glycolate dehydrogenase FAD-linked subunit: D7D94_13855.
- Pyruvate <=> Phosphoenolpyruvate. ATP + Pyruvate <=> ADP + Phosphoenolpyruvate (R00200, EC 2.7.1.40). Catalysed by pyruvate kinase: pyk (D7D94_03770), D7D94_05250.
- Phosphoenolpyruvate <=> Enolpyruvoyl-2-diphospho-5'-guanosine. Phosphoenolpyruvate + GTP <=> Enolpyruvoyl-2-diphospho-5'-guanosine + Diphosphate (R12646, EC 2.7.7.105). Catalysed by 2-phospho-L-lactate/phosphoenolpyruvate guanylyltransferase: cofC.
- Enolpyruvoyl-2-diphospho-5'-guanosine + 7,8-Didemethyl-8-hydroxy-5-deazariboflavin <=> Dehydro coenzyme F420-0. Enolpyruvoyl-2-diphospho-5'-guanosine + 7,8-Didemethyl-8-hydroxy-5-deazariboflavin <=> GMP + Dehydro coenzyme F420-0 (R12648, EC 2.7.8.28). Catalysed by LPPG:FO 2-phospho-L-lactate transferase: cofD.

The pathway described above: Microbial metabolism in diverse environments - Microbacterium oryzae
KEGG pathway moj01120
Class: Pathway map
